Pathway: Pinene, camphor and geraniol degradation - Providencia stuartii BE2467
KEGG pathway psta00907
Organism: Providencia stuartii BE2467 (Prokaryotes > Bacteria > Enterobacteria > Providencia)
The steps and any description are KEGG's general ones. This genome's genes are matched to them by orthology.
Only part of this genome's gene assignments is listed here.
Class: Metabolism > Metabolism of terpenoids and polyketides

Reactions
- 7-Methyl-3-oxo-6-octenoyl-CoA => 5-Methylhex-4-enoyl-CoA. 7-Methyl-3-oxo-6-octenoyl-CoA + CoA <=> 5-Methylhex-4-enoyl-CoA + Acetyl-CoA (R08091, EC 2.3.1.16). Catalysed by acetyl-CoA acyltransferase: BGK56_06000, fadA (BGK56_10800).
- (2E)-5-Methylhexa-2,4-dienoyl-CoA => 3-Hydroxy-5-methylhex-4-enoyl-CoA. (2E)-5-Methylhexa-2,4-dienoyl-CoA + H2O <=> 3-Hydroxy-5-methylhex-4-enoyl-CoA (R08093, EC 4.2.1.17). Catalysed by enoyl-CoA hydratase: BGK56_12375; 3-hydroxyacyl-CoA dehydrogenase / enoyl-CoA hydratase / 3-hydroxybutyryl-CoA epimerase: BGK56_05995; 3-hydroxyacyl-CoA dehydrogenase / enoyl-CoA hydratase / 3-hydroxybutyryl-CoA epimerase / enoyl-CoA isomerase: BGK56_10795.
- 3-Hydroxy-5-methylhex-4-enoyl-CoA => 5-Methyl-3-oxo-4-hexenoyl-CoA. 3-Hydroxy-5-methylhex-4-enoyl-CoA + NAD+ <=> 5-Methyl-3-oxo-4-hexenoyl-CoA + NADH + H+ (R08094, EC 1.1.1.35). Catalysed by 3-hydroxyacyl-CoA dehydrogenase / enoyl-CoA hydratase / 3-hydroxybutyryl-CoA epimerase: BGK56_05995; 3-hydroxyacyl-CoA dehydrogenase / enoyl-CoA hydratase / 3-hydroxybutyryl-CoA epimerase / enoyl-CoA isomerase: BGK56_10795.
- 5-Methyl-3-oxo-4-hexenoyl-CoA => 3-Methylcrotonyl-CoA. 5-Methyl-3-oxo-4-hexenoyl-CoA + CoA <=> 3-Methylcrotonyl-CoA + Acetyl-CoA (R08095, EC 2.3.1.16). Catalysed by acetyl-CoA acyltransferase: BGK56_06000, fadA.
- cis-2-Methyl-5-isopropylhexa-2,5-dienoyl-CoA => 3-Hydroxy-2,6-dimethyl-5-methylene-heptanoyl-CoA. cis-2-Methyl-5-isopropylhexa-2,5-dienoyl-CoA + H2O <=> 3-Hydroxy-2,6-dimethyl-5-methylene-heptanoyl-CoA (R06411, EC 4.2.1.17). Catalysed by enoyl-CoA hydratase: BGK56_12375; 3-hydroxyacyl-CoA dehydrogenase / enoyl-CoA hydratase / 3-hydroxybutyryl-CoA epimerase: BGK56_05995; 3-hydroxyacyl-CoA dehydrogenase / enoyl-CoA hydratase / 3-hydroxybutyryl-CoA epimerase / enoyl-CoA isomerase: BGK56_10795.
- trans-2-Methyl-5-isopropylhexa-2,5-dienoyl-CoA => 3-Hydroxy-2,6-dimethyl-5-methylene-heptanoyl-CoA. trans-2-Methyl-5-isopropylhexa-2,5-dienoyl-CoA + H2O <=> 3-Hydroxy-2,6-dimethyl-5-methylene-heptanoyl-CoA (R06412, EC 4.2.1.17). Catalysed by enoyl-CoA hydratase: BGK56_12375; 3-hydroxyacyl-CoA dehydrogenase / enoyl-CoA hydratase / 3-hydroxybutyryl-CoA epimerase: BGK56_05995; 3-hydroxyacyl-CoA dehydrogenase / enoyl-CoA hydratase / 3-hydroxybutyryl-CoA epimerase / enoyl-CoA isomerase: BGK56_10795.
